One subsystem of 1122925.3 (emmamglass/ProbioticsAndWomensHealth), a genome-scale metabolic model of Paenibacillus sanguinis 2301083 = DSM 16941: 31 reactions and 60 genes.
The model file names no subsystems; reactions are grouped by the subsystem or pathway that their identifiers have in BiGG, VMH, KEGG or MetaCyc, so a group may be only a fragment of its pathway.
Gene identifiers with a prefix, such as plw:D5F53_09795, appear to be sequence matches in KEGG and can belong to other species.

1. ATP:alpha-D-glucose 6-phosphotransferase, EC 2.7.1.1, 2.7.1.2
   ATP + ALPHA-D-GLUCOSE ⇌ 6-O-phosphonato-alpha-D-glucopyranose + ADP + H+  (cytosol)
   Genes: plw:D5F53_09795 or aon:DEH84_11885 or myl:C3E77_01360 or prd:F7984_12310 or ptx:ABW99_20025 or buz:AYM40_03890 or aqt:FN924_15425 or buo:BRPE64_ACDS08150 or jsv:CNX70_12780 or vne:CFK40_04740 or pri:PRIO_1345 or plut:EI981_00930 or dfo:Dform_01095 or rdp:RD2015_3675

2. Protein-N(pai)-phosphohistidine:sugar N(pai)-phosphotransferase, EC 2.7.1.69
   Protein N-pros-phosphohistidine + ALPHA-D-GLUCOSE ⇌ Protein histidine + 6-O-phosphonato-alpha-D-glucopyranose  (cytosol)
   Genes: plut:EI981_17030 or pdh:B9T62_02615 or ocn:CUC15_17065

3. Protein-N(pai)-phosphohistidine:sugar N(pai)-phosphotransferase, EC 2.7.1.69
   Salicin + Protein N-pros-phosphohistidine ⇌ Salicin-6P + Protein histidine  (cytosol)
   Genes: plut:EI981_17030 or pdh:B9T62_02615

4. Salicin 6-phosphate glucohydrolase, EC 3.2.1.86
   Salicin-6P + H2O ⇌ Saligenin + beta-D-Glucose 6-phosphate  (cytosol)
   Genes: cbe:Cbei_4669 or paea:R70723_16645 or liv:LIV_0017

5. Glucokinase, EC 2.7.1.1, 2.7.1.2
   ATP + beta-D-Glucose ⇌ beta-D-Glucose 6-phosphate + ADP + H+  (cytosol)
   Genes: plw:D5F53_09795 or aon:DEH84_11885 or myl:C3E77_01360 or prd:F7984_12310 or ptx:ABW99_20025 or buz:AYM40_03890 or aqt:FN924_15425 or buo:BRPE64_ACDS08150 or jsv:CNX70_12780 or vne:CFK40_04740 or pri:PRIO_1345 or plut:EI981_00930 or dfo:Dform_01095 or rdp:RD2015_3675

6. Arbutin 6-phosphate glucohydrolase, EC 3.2.1.86
   Arbutin-6P + H2O ⇌ Quinol + beta-D-Glucose 6-phosphate  (cytosol)
   Genes: cbe:Cbei_4669 or paea:R70723_16645 or liv:LIV_0017

7. Glucose-6-Phosphate Isomerase, EC 5.1.3.15, 5.3.1.9
   D-glucose-6-phosphate ⇌ beta-D-Glucose 6-phosphate  (cytosol)
   Genes: plen:EIM92_20700

8. Glucose-6-Phosphate Isomerase, EC 5.3.1.9
   beta-D-Glucose 6-phosphate ⇌ D-fructose-6-phosphate  (cytosol)
   Genes: plen:EIM92_20700

9. Protein-N(pai)-phosphohistidine:sugar N(pai)-phosphotransferase, EC 2.7.1.69
   Ursin + Protein N-pros-phosphohistidine ⇌ Arbutin-6P + Protein histidine  (cytosol)
   Genes: plut:EI981_17030 or pdh:B9T62_02615

10. RXN-6182, EC 5.3.1.9
   6-O-phosphonato-alpha-D-glucopyranose ⇌ 6-O-phosphonato-beta-D-fructofuranose  (cytosol)
   Genes: plen:EIM92_20700

11. 6-phosphofructokinase, EC 2.7.1.11
   ATP + 6-O-phosphonato-beta-D-fructofuranose ⇌ ADP + H+ + 1,6-di-O-phosphonato-beta-D-fructofuranose  (cytosol)
   Genes: plut:EI981_19355

12. 1,6-Diphosphofructose aldolase, EC 4.1.2.13
   1,6-di-O-phosphonato-beta-D-fructofuranose ⇌ Glycerone-phosphate + Glyceraldehyde3-phosphate  (cytosol)
   Genes: paen:P40081_32850 or plut:EI981_00585

13. Triosephosphate Isomerase, EC 5.3.1.1
   Glyceraldehyde3-phosphate ⇌ Glycerone-phosphate  (cytosol)
   Genes: plut:EI981_01060

14. 3-phosphoglyceraldehyde dehydrogenase, EC 1.2.1.12, 1.2.1.59
   NAD + Phosphate + Glyceraldehyde3-phosphate ⇌ NADH + H+ + 1,3-Bisphospho-D-glycerate  (cytosol)
   Genes: plut:EI981_01050 or xyk:GT347_12830

15. 3-PGK, EC 2.7.2.3
   3-Phosphoglycerate + ATP ⇌ 1,3-Bisphospho-D-glycerate + ADP  (cytosol)
   Genes: plut:EI981_01055 or dsd:GD606_04755

16. Aldose 1-epimerase, EC 5.1.3.3
   D-Glucose ⇌ beta-D-Glucose  (cytosol)
   Genes: plen:EIM92_18240 or pdn:HMPREF9137_1999 or pyg:AWM70_14515

17. Itp:Oxaloacetate Carboxy-Lyase (Adding Itp; Phosphoenolpyruvate-Forming), EC 4.1.1.32
   ITP + Oxaloacetate → IDP + CO2 + Phosphoenolpyruvate  (cytosol)
   Genes: tbz:BK011_03200

18. Gtp:Oxaloacetate Carboxy-Lyase (Adding Gtp;Phosphoenolpyruvate-Forming), EC 4.1.1.32
   Oxaloacetate + GTP ⇌ CO2 + GDP + Phosphoenolpyruvate  (cytosol)
   Genes: tbz:BK011_03200

19. ATP:pyruvate 2-O-phosphotransferase, EC 2.7.1.40
   ADP + Phosphoenolpyruvate + H+ ⇌ ATP + Pyruvate  (cytosol)
   Genes: plen:EIM92_19590

20. pyruvate dehydrogenase E1 component alpha subunit, EC 1.2.4.1, 2.2.1.6, 4.1.1.1
   Pyruvate + TPP + H+ → 2-Hydroxyethyl-ThPP + CO2  (cytosol)
   Genes: plen:EIM92_15555 or plen:EIM92_20325 or plen:EIM92_20330 or plut:EI981_11410

21. 2-(alpha-Hydroxyethyl)thiamine diphosphate:lipoamide, EC 1.2.4.1
   Lipoamide + 2-Hydroxyethyl-ThPP ⇌ TPP + S-Acetyldihydrolipoamide  (cytosol)
   Genes: plen:EIM92_15555 or plut:EI981_11410

22. DIHYDLIPACETRANS-RXN, EC 2.3.1.12
   Acetyl-CoA + Dihydrolipoamide ⇌ CoA + S-Acetyldihydrolipoamide  (cytosol)
   Genes: plut:EI981_11415

23. pyruvate synthase, EC 1.2.7.-, 1.2.7.1
   CoA + Pyruvate + 2 Oxidizedferredoxin ⇌ CO2 + Acetyl-CoA + H+ + 2 Reducedferredoxin  (cytosol)
   Genes: plen:EIM92_17440 or plen:EIM92_17375 or plut:EI981_17345 or plen:EIM92_17445

24. (S)-Lactate:NAD+ oxidoreductase, EC 1.1.1.27
   L-Lactate + NAD ⇌ NADH + Pyruvate + H+  (cytosol)
   Genes: ppol:X809_02055 or plen:EIM92_15730

25. 14-3-2-protein, EC 4.2.1.11
   2-Phospho-D-glycerate ⇌ H2O + Phosphoenolpyruvate  (cytosol)
   Genes: pyg:AWM70_18110

26. Phosphoglucomutase, EC 5.4.2.2, 5.4.2.5
   Glucose-1-phosphate ⇌ D-glucose-6-phosphate  (cytosol)
   Genes: salx:SALLE_v1c03860 or plut:EI981_26420

27. ALCOHOL-DEHYDROG-RXN, EC 1.1.1.1, 1.1.1.71
   Ethanol + NAD ⇌ NADH + H+ + Acetaldehyde  (cytosol)
   Genes: pkb:B4V02_15670 or bul:BW21_1944 or plen:EIM92_13435 or bal:BACI_c34570

28. Aldehyde Dehydrogenase, Putative (Aldh), EC 1.2.1.3, 1.2.1.5
   H2O + NAD + Acetaldehyde ⇌ NADH + Acetate + 2 H+  (cytosol)
   Genes: bxe:Bxe_B1418 or sld:T261_0279

29. Acetyl-Coa Synthetase, EC 6.2.1.1
   ATP + CoA + Acetate → PPi + AMP + Acetyl-CoA + H+  (cytosol)
   Genes: ppeo:ABE82_12120

30. 2-Phospho-D-glycerate 2,3-phosphomutase, EC 5.4.2.1, 5.4.2.11, 5.4.2.12
   3-Phosphoglycerate ⇌ 2-Phospho-D-glycerate  (cytosol)
   Genes: plen:EIM92_03685 or plen:EIM92_14320 or pbk:Back11_17830

31. Enzyme N6-(Dihydrolipoyl)Lysine:Nad+ Oxidoreductase; Dihydrolipoyl Dehydrogenase, EC 1.8.1.4
   Dihydrolipoamide-E + NAD ⇌ Enzyme N6-(lipoyl)lysine + NADH + H+  (cytosol)
   Genes: plut:EI981_09965 or plut:EI981_11420

Subsystem: Glycolysis / Gluconeogenesis